Pathway: Metabolic pathways - Sphingopyxis macrogoltabida EY-1 (part 5 of 8)
KEGG pathway smag01100
Organism: Sphingopyxis macrogoltabida EY-1 (Prokaryotes > Bacteria > Alphaproteobacteria > Sphingopyxis)
Genes are placed on KEGG's reference pathway by orthology. The organism may not use every step.

Thiamine biosynthesis, prokaryotes, AIR (+ DXP/tyrosine) => TMP/TPP (module M00127, partly present):
8) 4-Amino-5-hydroxymethyl-2-methylpyrimidine diphosphate + 2-(2-Carboxy-4-methylthiazol-5-yl)ethyl phosphate <=> Thiamin monophosphate. 4-Amino-5-hydroxymethyl-2-methylpyrimidine diphosphate + 2-(2-Carboxy-4-methylthiazol-5-yl)ethyl phosphate <=> Thiamin monophosphate + Diphosphate + CO2 (R10712, EC 2.5.1.3). Catalysed by thiamine-phosphate pyrophosphorylase: AN936_09340, AN936_21085.
9) Thiamin monophosphate <=> Thiamin diphosphate. ATP + Thiamin monophosphate <=> ADP + Thiamin diphosphate (R00617, EC 2.7.4.16). Catalysed by thiamine-monophosphate kinase: AN936_13650.

Pyridoxal phosphate biosynthesis, erythrose-4P => pyridoxal-P (module M00124, partly present):
1) D-Erythrose 4-phosphate <=> 4-Phospho-D-erythronate. Reaction R01825. No gene is listed for this step.
2) 4-Phospho-D-erythronate <=> 2-Oxo-3-hydroxy-4-phosphobutanoate. Reaction R04210. No gene is listed for this step.
3) 2-Oxo-3-hydroxy-4-phosphobutanoate <=> O-Phospho-4-hydroxy-L-threonine. O-Phospho-4-hydroxy-L-threonine + 2-Oxoglutarate <=> 2-Oxo-3-hydroxy-4-phosphobutanoate + L-Glutamate (R05085, EC 2.6.1.52). Catalysed by phosphoserine aminotransferase: AN936_15535.
4) O-Phospho-4-hydroxy-L-threonine <=> 2-Amino-3-oxo-4-phosphonooxybutyrate. O-Phospho-4-hydroxy-L-threonine + NAD+ <=> 2-Amino-3-oxo-4-phosphonooxybutyrate + NADH + H+ (R05681, EC 1.1.1.262). Catalysed by 4-hydroxythreonine-4-phosphate dehydrogenase: pdxA (AN936_11960).
5) 2-Amino-3-oxo-4-phosphonooxybutyrate <=> 3-Amino-2-oxopropyl phosphate. 2-Amino-3-oxo-4-phosphonooxybutyrate <=> 3-Amino-2-oxopropyl phosphate + CO2 (R07406, EC 1.1.1.262). Catalysed by 4-hydroxythreonine-4-phosphate dehydrogenase: pdxA.
6) 3-Amino-2-oxopropyl phosphate <=> Pyridoxine phosphate. 3-Amino-2-oxopropyl phosphate + 1-Deoxy-D-xylulose 5-phosphate <=> Pyridoxine phosphate + Orthophosphate + 2 H2O (R05838, EC 2.6.99.2). Catalysed by pyridoxine 5-phosphate synthase: AN936_10675.
7) Pyridoxine phosphate <=> Pyridoxal phosphate. Pyridoxine phosphate + Oxygen <=> Hydrogen peroxide + Pyridoxal phosphate (R00278, EC 1.4.3.5). Catalysed by pyridoxamine 5'-phosphate oxidase: AN936_15035.

Tyrosine degradation, tyrosine => homogentisate (module M00044, partly present):
1) L-Tyrosine <=> 3-(4-Hydroxyphenyl)pyruvate. L-Tyrosine + 2-Oxoglutarate <=> 3-(4-Hydroxyphenyl)pyruvate + L-Glutamate (R00734, EC 2.6.1.1, 2.6.1.57, 2.6.1.9). Catalysed by aspartate aminotransferase: AN936_16960; histidinol-phosphate aminotransferase: AN936_20270; aromatic-amino-acid transaminase: AN936_02925.
2) 3-(4-Hydroxyphenyl)pyruvate <=> Homogentisate. 3-(4-Hydroxyphenyl)pyruvate + Oxygen <=> Homogentisate + CO2 (R02521, EC 1.13.11.27). Catalysed by 4-hydroxyphenylpyruvate dioxygenase: AN936_00405.
3) Homogentisate <=> 4-Maleylacetoacetate. Reaction R02519. No gene is listed for this step.
4) 4-Maleylacetoacetate <=> 4-Fumarylacetoacetate (R03181, EC 5.2.1.2). Catalysed by maleylacetoacetate isomerase: AN936_09730, AN936_11285.
5) 4-Fumarylacetoacetate <=> Acetoacetate + Fumarate. Acetoacetate + Fumarate <=> 4-Fumarylacetoacetate + H2O (R01364, EC 3.7.1.2). Catalysed by fumarylacetoacetase: AN936_04190; fumarylacetoacetate (FAA) hydrolase: AN936_07235.

Assimilatory sulfate reduction, sulfate => H2S (module M00176, partly present):
1) Sulfate <=> Adenylyl sulfate. ATP + Sulfate <=> Diphosphate + Adenylyl sulfate (R00529, EC 2.7.7.4). Catalysed by bifunctional enzyme CysN/CysC: AN936_08615, AN936_15435; sulfate adenylyltransferase subunit 2: AN936_08610, AN936_15440.
2) Adenylyl sulfate <=> 3'-Phosphoadenylyl sulfate. ATP + Adenylyl sulfate <=> ADP + 3'-Phosphoadenylyl sulfate (R00509, EC 2.7.1.25). Catalysed by bifunctional enzyme CysN/CysC: AN936_08615, AN936_15435.
3) 3'-Phosphoadenylyl sulfate <=> Sulfite. Thioredoxin + 3'-Phosphoadenylyl sulfate <=> Thioredoxin disulfide + Sulfite + Adenosine 3',5'-bisphosphate (R02021, EC 1.8.4.8). Catalysed by phosphoadenosine phosphosulfate reductase: AN936_06850.
4) Sulfite <=> Hydrogen sulfide. Hydrogen sulfide + 3 NADP+ + 3 H2O <=> Sulfite + 3 NADPH + 3 H+ (R00858, EC 1.8.1.2). Catalysed by sulfite reductase (NADPH) hemoprotein beta-component: AN936_06860.

Betaine degradation, bacteria, betaine => pyruvate (module M00975, partly present):
1) Betaine <=> N,N-Dimethylglycine. Reaction R13016. No gene is listed for this step.
2) N,N-Dimethylglycine <=> Sarcosine. Reaction R01564 or R01565 or R13028. No gene is listed for this step.
3) Sarcosine <=> Glycine. Sarcosine + H2O + Oxygen <=> Glycine + Formaldehyde + Hydrogen peroxide (R00610, EC 1.5.3.1). Catalysed by sarcosine oxidase, subunit alpha: AN936_03840; sarcosine oxidase, subunit beta: AN936_03850; sarcosine oxidase, subunit delta: AN936_03845; sarcosine oxidase, subunit gamma: AN936_03835. Alternatively: Sarcosine + Tetrahydrofolate + Oxygen <=> Glycine + 5,10-Methylenetetrahydrofolate + Hydrogen peroxide (R12967, EC 1.5.3.24). Catalysed by sarcosine oxidase, subunit alpha: AN936_03840; sarcosine oxidase, subunit beta: AN936_03850; sarcosine oxidase, subunit delta: AN936_03845; sarcosine oxidase, subunit gamma: AN936_03835.
4) Glycine <=> L-Serine. 5,10-Methylenetetrahydrofolate + Glycine + H2O <=> Tetrahydrofolate + L-Serine (R00945, EC 2.1.2.1). Catalysed by glycine hydroxymethyltransferase: AN936_03185, glyA (AN936_10320).
5) L-Serine <=> Pyruvate. L-Serine <=> Pyruvate + Ammonia (R00220, EC 4.3.1.17, 4.3.1.19). Catalysed by L-serine dehydratase: AN936_16110; threonine dehydratase: AN936_01685, AN936_07690.

Methionine degradation (module M00035, partly present):
1) L-Methionine <=> S-Adenosyl-L-methionine. Orthophosphate + Diphosphate + S-Adenosyl-L-methionine <=> ATP + L-Methionine + H2O (R00177, EC 2.5.1.6). Catalysed by S-adenosylmethionine synthetase: AN936_02640.
2) S-Adenosyl-L-methionine <=> S-Adenosyl-L-homocysteine. S-Adenosyl-L-methionine + DNA cytosine <=> S-Adenosyl-L-homocysteine + 5-Methylcytosine in DNA (R04858, EC 2.1.1.37). Catalysed by DNA (cytosine-5)-methyltransferase 1: AN936_05120, AN936_21965.
3) S-Adenosyl-L-homocysteine <=> L-Homocysteine. S-Adenosyl-L-homocysteine + H2O <=> Adenosine + L-Homocysteine (R00192, EC 3.13.2.1). Catalysed by adenosylhomocysteinase: AN936_16275.
4) L-Serine + L-Homocysteine <=> L-Cystathionine. Reaction R01290. No gene is listed for this step.

C1-unit interconversion, prokaryotes (module M00140, partly present):
1) Tetrahydrofolate <=> 5,10-Methylenetetrahydrofolate. Reaction R00945 (AN936_03185, glyA), as in step 4 of module M00975.
2) 5,10-Methylenetetrahydrofolate <=> 5,10-Methenyltetrahydrofolate. 5,10-Methylenetetrahydrofolate + NADP+ <=> 5,10-Methenyltetrahydrofolate + NADPH (R01220, EC 1.5.1.5). Catalysed by methylenetetrahydrofolate dehydrogenase (NADP+) / methenyltetrahydrofolate cyclohydrolase: AN936_03855, AN936_19120.
3) 5,10-Methenyltetrahydrofolate <=> 10-Formyltetrahydrofolate. 5,10-Methenyltetrahydrofolate + H2O <=> 10-Formyltetrahydrofolate + H+ (R01655, EC 3.5.4.9). Catalysed by methylenetetrahydrofolate dehydrogenase (NADP+) / methenyltetrahydrofolate cyclohydrolase: AN936_03855, AN936_19120.
4) 10-Formyltetrahydrofolate <=> Tetrahydrofolate. Reaction R00943. No gene is listed for this step.

Pantothenate biosynthesis, valine/L-aspartate => pantothenate (module M00119, partly present):
1) L-Valine <=> 3-Methyl-2-oxobutanoic acid. Reaction R01214 (AN936_06205), as in step 5 of module M00019.
2) 3-Methyl-2-oxobutanoic acid <=> 2-Dehydropantoate. 5,10-Methylenetetrahydrofolate + 3-Methyl-2-oxobutanoic acid + H2O <=> Tetrahydrofolate + 2-Dehydropantoate (R01226, EC 2.1.2.11). Catalysed by 3-methyl-2-oxobutanoate hydroxymethyltransferase: AN936_01485.
3) 2-Dehydropantoate <=> (R)-Pantoate. Reaction R02472. No gene is listed for this step.
4) New starting compound: L-Aspartate <=> beta-Alanine. Reaction R00489. No gene is listed for this step.
5) (R)-Pantoate + beta-Alanine <=> Pantothenate. ATP + (R)-Pantoate + beta-Alanine <=> AMP + Diphosphate + Pantothenate (R02473, EC 6.3.2.1). Catalysed by pantoate--beta-alanine ligase: AN936_20905.

C4-dicarboxylic acid cycle, phosphoenolpyruvate carboxykinase type (module M00170, partly present):
1) Phosphoenolpyruvate <=> Oxaloacetate. Orthophosphate + Oxaloacetate <=> H2O + Phosphoenolpyruvate + CO2 (R00345, EC 4.1.1.31). Catalysed by phosphoenolpyruvate carboxylase: AN936_19215.
2) Oxaloacetate <=> L-Aspartate. L-Aspartate + 2-Oxoglutarate <=> Oxaloacetate + L-Glutamate (R00355, EC 2.6.1.1). Catalysed by aspartate aminotransferase: AN936_16960.
3) L-Aspartate <=> Oxaloacetate. Reaction R00355 (AN936_16960), as in step 2 of module M00170.
4) Oxaloacetate <=> Phosphoenolpyruvate. Reaction R00341 (AN936_16625), as in step 1 of module M00003.

Isoleucine biosynthesis, pyruvate => 2-oxobutanoate (module M00535, partly present):
1) Pyruvate <=> (R)-2-Methylmalate. Reaction R07399. No gene is listed for this step.
2) (R)-2-Methylmalate <=> 2-Methylmaleate. (R)-2-Methylmalate <=> 2-Methylmaleate + H2O (R03896, EC 4.2.1.35). Catalysed by 3-isopropylmalate/(R)-2-methylmalate dehydratase large subunit: AN936_12385, AN936_14075, AN936_16190; 3-isopropylmalate/(R)-2-methylmalate dehydratase small subunit: AN936_12380, AN936_14070, AN936_16195.
3) 2-Methylmaleate <=> D-erythro-3-Methylmalate. 2-Methylmaleate + H2O <=> D-erythro-3-Methylmalate (R03898, EC 4.2.1.35). Catalysed by 3-isopropylmalate/(R)-2-methylmalate dehydratase large subunit: AN936_12385, AN936_14075, AN936_16190; 3-isopropylmalate/(R)-2-methylmalate dehydratase small subunit: AN936_12380, AN936_14070, AN936_16195.
4) D-erythro-3-Methylmalate <=> 2-Oxobutanoate. 2-Oxobutanoate + CO2 + NADH + H+ <=> D-erythro-3-Methylmalate + NAD+ (R00994, EC 1.1.1.85). Catalysed by 3-isopropylmalate dehydrogenase: AN936_09110.

Arginine succinyltransferase pathway, arginine => glutamate (module M00879, partly present):
1) L-Arginine <=> N2-Succinyl-L-arginine. Succinyl-CoA + L-Arginine <=> CoA + N2-Succinyl-L-arginine (R00832, EC 2.3.1.109). Catalysed by arginine N-succinyltransferase: AN936_04380.
2) N2-Succinyl-L-arginine <=> N2-Succinyl-L-ornithine. N2-Succinyl-L-arginine + 2 H2O <=> N2-Succinyl-L-ornithine + CO2 + 2 Ammonia (R04189, EC 3.5.3.23). Catalysed by succinylarginine dihydrolase: AN936_04385.
3) N2-Succinyl-L-ornithine <=> N-Succinyl-L-glutamate 5-semialdehyde. Reaction R04217. No gene is listed for this step.
4) N-Succinyl-L-glutamate 5-semialdehyde <=> N-Succinyl-L-glutamate. N-Succinyl-L-glutamate 5-semialdehyde + NAD+ + H2O <=> N-Succinyl-L-glutamate + NADH + H+ (R05049, EC 1.2.1.71). Catalysed by succinylglutamic semialdehyde dehydrogenase: astD (AN936_06875).
5) N-Succinyl-L-glutamate <=> L-Glutamate. Reaction R00411. No gene is listed for this step.

Hydroxyproline degradation, trans-4-hydroxy-L-proline => 2-oxoglutarate (module M00948, partly present):
1) Hydroxyproline <=> cis-4-Hydroxy-D-proline (R03296, EC 5.1.1.8). Catalysed by 4-hydroxyproline epimerase: AN936_21745.
2) cis-4-Hydroxy-D-proline <=> 1-Pyrroline-4-hydroxy-2-carboxylate. Reaction R11428. No gene is listed for this step.
3) 1-Pyrroline-4-hydroxy-2-carboxylate <=> 2,5-Dioxopentanoate. 1-Pyrroline-4-hydroxy-2-carboxylate + H2O <=> 2,5-Dioxopentanoate + Ammonia (R02280, EC 3.5.4.22). Catalysed by 1-pyrroline-4-hydroxy-2-carboxylate deaminase: AN936_21750.
4) 2,5-Dioxopentanoate <=> 2-Oxoglutarate. 2,5-Dioxopentanoate + NADP+ + H2O <=> 2-Oxoglutarate + NADPH + H+ (R00264, EC 1.2.1.3). Catalysed by aldehyde dehydrogenase (NAD+): AN936_08155, AN936_08315, AN936_13240, AN936_13265, AN936_15245, AN936_16320.

Guanine ribonucleotide degradation, GMP => Urate (module M00959, partly present):
1) GMP <=> Guanosine. GMP + H2O <=> Guanosine + Orthophosphate (R01227, EC 3.1.3.5). Catalysed by 5'/3'-nucleotidase: AN936_11095, AN936_13725.
2) Guanosine <=> Guanine. Guanosine + Orthophosphate <=> Guanine + alpha-D-Ribose 1-phosphate (R02147, EC 2.4.2.1). Catalysed by purine-nucleoside/S-methyl-5'-thioadenosine phosphorylase / adenosine deaminase: AN936_03785.
3) Guanine <=> Xanthine. Reaction R01676. No gene is listed for this step.
4) Xanthine <=> Urate. Reaction R02103 (AN936_03320, AN936_03315, AN936_03310), as in step 7 of module M00958.

Thiamine salvage pathway, HMP/HET => TMP (module M00899, partly present):
1) 5-(2-Hydroxyethyl)-4-methylthiazole <=> 4-Methyl-5-(2-phosphooxyethyl)thiazole. Reaction R04448. No gene is listed for this step.
2) New starting compound: 4-Amino-5-hydroxymethyl-2-methylpyrimidine <=> 4-Amino-2-methyl-5-(phosphooxymethyl)pyrimidine. ATP + 4-Amino-5-hydroxymethyl-2-methylpyrimidine <=> ADP + 4-Amino-2-methyl-5-(phosphooxymethyl)pyrimidine (R03471, EC 2.7.1.49). Catalysed by hydroxymethylpyrimidine/phosphomethylpyrimidine kinase: AN936_09820.
3) 4-Amino-2-methyl-5-(phosphooxymethyl)pyrimidine <=> 4-Amino-5-hydroxymethyl-2-methylpyrimidine diphosphate. Reaction R04509 (AN936_09820), as in step 7 of module M00127.
4) 4-Amino-5-hydroxymethyl-2-methylpyrimidine diphosphate + 4-Methyl-5-(2-phosphooxyethyl)thiazole <=> Thiamin monophosphate. 4-Amino-5-hydroxymethyl-2-methylpyrimidine diphosphate + 4-Methyl-5-(2-phosphooxyethyl)thiazole <=> Diphosphate + Thiamin monophosphate (R03223, EC 2.5.1.3). Catalysed by thiamine-phosphate pyrophosphorylase: AN936_09340, AN936_21085.

C10-C20 isoprenoid biosynthesis, bacteria (module M00364, partly present):
1) Dimethylallyl diphosphate + Isopentenyl diphosphate <=> Geranyl diphosphate. Dimethylallyl diphosphate + Isopentenyl diphosphate <=> Diphosphate + Geranyl diphosphate (R01658, EC 2.5.1.1). Catalysed by farnesyl diphosphate synthase: AN936_01555.
2) Geranyl diphosphate + Isopentenyl diphosphate <=> trans,trans-Farnesyl diphosphate. Geranyl diphosphate + Isopentenyl diphosphate <=> Diphosphate + trans,trans-Farnesyl diphosphate (R02003, EC 2.5.1.10). Catalysed by farnesyl diphosphate synthase: AN936_01555.
3) trans,trans-Farnesyl diphosphate + Isopentenyl diphosphate <=> Geranylgeranyl diphosphate. Reaction R02061. No gene is listed for this step.

UDP-GalNAcA biosynthesis, UDP-GlcNAc => UDP-GalNAcA (module M01036, partly present):
1) UDP-N-acetyl-alpha-D-glucosamine <=> UDP-N-acetyl-2-amino-2-deoxy-D-glucuronate. UDP-N-acetyl-alpha-D-glucosamine + 2 NAD+ + H2O <=> UDP-N-acetyl-2-amino-2-deoxy-D-glucuronate + 2 NADH + 2 H+ (R00421, EC 1.1.1.136). Catalysed by UDP-N-acetyl-D-glucosamine/UDP-N-acetyl-D-galactosamine dehydrogenase: AN936_18575.
2) UDP-N-acetyl-2-amino-2-deoxy-D-glucuronate <=> UDP-N-acetyl-D-galactosaminuronic acid. Reaction R08706. No gene is listed for this step.
3) From the substrate of step 1: UDP-N-acetyl-alpha-D-glucosamine <=> UDP-N-acetyl-D-galactosamine. Reaction R00418. No gene is listed for this step.
4) UDP-N-acetyl-D-galactosamine <=> UDP-N-acetyl-D-galactosaminuronic acid. UDP-N-acetyl-D-galactosamine + 2 NAD+ + H2O <=> UDP-N-acetyl-D-galactosaminuronic acid + 2 NADH + 2 H+ (R06894, EC 1.1.1.-). Catalysed by UDP-N-acetyl-D-glucosamine/UDP-N-acetyl-D-galactosamine dehydrogenase: AN936_18575.

Lutein biosynthesis, plants, lycopene => lutein (module M01040, partly present):
1) Lycopene <=> delta-Carotene. Reaction R06963. No gene is listed for this step.
2) delta-Carotene <=> alpha-Carotene (R06962, EC 5.5.1.19). Catalysed by lycopene beta-cyclase: AN936_02660.
3) alpha-Carotene <=> Zeinoxanthin. alpha-Carotene + 2 Reduced ferredoxin + H+ + Oxygen <=> Zeinoxanthin + 2 Oxidized ferredoxin + H2O (R07530, EC 1.14.15.24). Catalysed by beta-carotene 3-hydroxylase: AN936_16185.
4) Zeinoxanthin <=> Lutein. Reaction R07531. No gene is listed for this step.

Dimethylsulfoniopropionate (DMSP) degradation, demethylation pathway, DMSP => methanethiol (module M00990, partly present):
1) S,S-Dimethyl-beta-propiothetin <=> 3-(Methylthio)propanoate. Reaction R10333. No gene is listed for this step.
2) 3-(Methylthio)propanoate <=> 3-(Methylthio)propanoyl-CoA. ATP + 3-(Methylthio)propanoate + CoA <=> AMP + Diphosphate + 3-(Methylthio)propanoyl-CoA (R10820, EC 6.2.1.44). Catalysed by 3-(methylthio)propionyl---CoA ligase: AN936_02505, AN936_02765, AN936_12180, AN936_14340, AN936_21585, AN936_21690.
3) 3-(Methylthio)propanoyl-CoA <=> 3-(Methylthio)acryloyl-CoA. 3-(Methylthio)propanoyl-CoA + Acceptor <=> 3-(Methylthio)acryloyl-CoA + Reduced acceptor (R11130, EC 1.3.99.41). Catalysed by 3-(methylsulfanyl)propanoyl-CoA dehydrogenase: AN936_05960, AN936_08545.
4) 3-(Methylthio)acryloyl-CoA <=> Methanethiol + Acetaldehyde. Reaction R10936. No gene is listed for this step.

UDP-MurNAc biosynthesis, anhMurNAc => UDP-MurNAc (module M00996, partly present):
1) 1,6-Anhydro-N-acetyl-beta-muramate <=> N-Acetylmuramic acid 6-phosphate. Reaction R12755. No gene is listed for this step.
2) N-Acetylmuramic acid 6-phosphate <=> N-Acetylmuramate. Reaction R11785. No gene is listed for this step.
3) N-Acetylmuramate <=> N-Acetylmuramic acid alpha-1-phosphate. N-Acetylmuramate + ATP <=> N-Acetylmuramic acid alpha-1-phosphate + ADP (R11024, EC 2.7.1.221). Catalysed by N-acetylmuramate 1-kinase: AN936_16290.
4) N-Acetylmuramic acid alpha-1-phosphate <=> UDP-N-acetylmuramate. N-Acetylmuramic acid alpha-1-phosphate + UTP <=> UDP-N-acetylmuramate + Diphosphate (R11025, EC 2.7.7.99). Catalysed by N-acetyl-alpha-D-muramate 1-phosphate uridylyltransferase: AN936_16295.

Further reactions:
* (25R)-3alpha,7alpha,12alpha-Trihydroxy-5beta-cholestan-26-oyl-CoA <=> (25S)-3alpha,7alpha,12alpha-Trihydroxy-5beta-cholestan-26-oyl-CoA (R08734, EC 5.1.99.4). Catalysed by alpha-methylacyl-CoA racemase: AN936_07985.
* (25R)-3alpha,7alpha-Dihydroxy-5beta-cholestanoyl-CoA <=> (25S)-3alpha,7alpha-Dihydroxy-5beta-cholestanoyl-CoA (R08739, EC 5.1.99.4). Catalysed by alpha-methylacyl-CoA racemase: AN936_07985.
* 4-Hydroxybutyryl-CoA <=> Crotonoyl-CoA. 4-Hydroxybutyryl-CoA <=> Crotonoyl-CoA + H2O (R10782, EC 4.2.1.120). Catalysed by 4-hydroxybutyryl-CoA dehydratase / vinylacetyl-CoA-Delta-isomerase: AN936_12040.
* 3-Oxo-OPC8-CoA <=> OPC6-CoA. OPC6-CoA + Acetyl-CoA <=> CoA + 3-Oxo-OPC8-CoA (R07891, EC 2.3.1.16). Catalysed by acetyl-CoA acyltransferase: AN936_00480, AN936_01130.
* 3-Oxo-OPC6-CoA <=> OPC4-CoA. OPC4-CoA + Acetyl-CoA <=> CoA + 3-Oxo-OPC6-CoA (R07895, EC 2.3.1.16). Catalysed by acetyl-CoA acyltransferase: AN936_00480, AN936_01130.
* 3-Oxo-OPC4-CoA <=> (+)-7-Isojasmonic acid CoA. (+)-7-Isojasmonic acid CoA + Acetyl-CoA <=> CoA + 3-Oxo-OPC4-CoA (R07899, EC 2.3.1.16). Catalysed by acetyl-CoA acyltransferase: AN936_00480, AN936_01130.
* 2-Oxoglutarate <=> L-Glutamate. L-Glutamate + NADP+ + H2O <=> 2-Oxoglutarate + Ammonia + NADPH + H+ (R00248, EC 1.4.1.13, 1.4.1.4). Catalysed by glutamate dehydrogenase (NADP+): AN936_18810; glutamate synthase (NADPH) large chain: AN936_13945; glutamate synthase (NADPH) small chain: AN936_13935.
* 5'-Methylthioadenosine <=> 5-Methylthio-D-ribose. 5'-Methylthioadenosine + H2O <=> Adenine + 5-Methylthio-D-ribose (R01401, EC 3.2.2.9). Catalysed by adenosylhomocysteine nucleosidase: AN936_21350.
* 5'-Methylthioadenosine <=> S-Methyl-5-thio-D-ribose 1-phosphate. 5'-Methylthioadenosine + Orthophosphate <=> Adenine + S-Methyl-5-thio-D-ribose 1-phosphate (R01402, EC 2.4.2.28). Catalysed by purine-nucleoside/S-methyl-5'-thioadenosine phosphorylase / adenosine deaminase: AN936_03785.
* 4-Methylthio-2-oxobutanoic acid <=> L-Methionine. 4-Methylthio-2-oxobutanoic acid + L-Glutamate <=> L-Methionine + 2-Oxoglutarate (R07396, EC 2.6.1.57). Catalysed by aromatic-amino-acid transaminase: AN936_02925.
* 5-Oxopentanoate <=> Glutarate. 5-Oxopentanoate + NAD+ + H2O <=> Glutarate + NADH + H+ (R02401, EC 1.2.1.20). Catalysed by succinate-semialdehyde dehydrogenase / glutarate-semialdehyde dehydrogenase: AN936_01800.
* Glutarate <=> Glutaryl-CoA. Glutarate + Succinyl-CoA <=> Glutaryl-CoA + Succinate (R13035, EC 2.8.3.-). Catalysed by glutaryl-CoA transferase: AN936_20325.
* Glutaryl-CoA <=> Crotonoyl-CoA. Glutaryl-CoA + Electron-transferring flavoprotein <=> Crotonoyl-CoA + Reduced electron-transferring flavoprotein + CO2 (R02488, EC 1.3.8.6). Catalysed by glutaryl-CoA dehydrogenase: AN936_20330.
* Delta1-Piperideine-2-carboxylate <=> L-Pipecolate. L-Pipecolate + NADP+ <=> Delta1-Piperideine-2-carboxylate + NADPH + H+ (R02203, EC 1.5.1.21). Catalysed by delta1-piperideine-2-carboxylate reductase: AN936_21730.
* L-Pipecolate <=> (S)-2,3,4,5-Tetrahydropyridine-2-carboxylate. (S)-2,3,4,5-Tetrahydropyridine-2-carboxylate <=> L-Pipecolate (R08414). Catalysed by L-pipecolate oxidase: AN936_12785.
* L-2-Aminoadipate 6-semialdehyde <=> L-2-Aminoadipate (R13037). Catalysed by L-aminoadipate-semialdehyde dehydrogenase: AN936_12780.
* Hydrogenobyrinate a,c diamide <=> Cob(II)yrinate a,c diamide. Hydrogenobyrinate a,c diamide + Cobalt ion + ATP + H2O <=> Cob(II)yrinate a,c diamide + Orthophosphate + ADP + H+ (R05227, EC 6.6.1.2). Catalysed by cobaltochelatase CobS: AN936_15110; cobaltochelatase CobT: AN936_15130.
* Hydroxypyruvate <=> D-Glycerate. D-Glycerate + NAD+ <=> Hydroxypyruvate + NADH + H+ (R01388, EC 1.1.1.26). Catalysed by glyoxylate reductase: AN936_06900.
* 2-Phosphoglycolate <=> Glycolate. 2-Phosphoglycolate + H2O <=> Glycolate + Orthophosphate (R01334, EC 3.1.3.18). Catalysed by phosphoglycolate phosphatase: AN936_09700.
* Demethylmenaquinol <=> Menaquinol. Demethylmenaquinol + S-Adenosyl-L-methionine <=> Menaquinol + S-Adenosyl-L-homocysteine (R09736, EC 2.1.1.163). Catalysed by demethylmenaquinone methyltransferase / 2-methoxy-6-polyprenyl-1,4-benzoquinol methylase: ubiE.
* Cob(II)yrinate a,c diamide <=> Adenosyl cobyrinate a,c diamide. 2 ATP + 2 Cob(II)yrinate a,c diamide + [Reduced NADPH---hemoprotein reductase] <=> 2 Triphosphate + 2 Adenosyl cobyrinate a,c diamide + [Oxidized NADPH---hemoprotein reductase] (R12184, EC 2.5.1.17). Catalysed by cob(I)alamin adenosyltransferase: AN936_19185.
* trans-Cinnamate <=> cis-3-(3-Carboxyethenyl)-3,5-cyclohexadiene-1,2-diol. trans-Cinnamate + Oxygen + NADH + H+ <=> cis-3-(3-Carboxyethenyl)-3,5-cyclohexadiene-1,2-diol + NAD+ (R06783, EC 1.14.12.19). Catalysed by 3-phenylpropionate/trans-cinnamate dioxygenase ferredoxin reductase component: AN936_04200.
* 4-Methylbenzyl alcohol <=> p-Tolualdehyde. 4-Methylbenzyl alcohol + NAD+ <=> p-Tolualdehyde + NADH + H+ (R05282, EC 1.1.1.90). Catalysed by aryl-alcohol dehydrogenase: AN936_02085, AN936_10535.
* 2-Methylbenzyl alcohol <=> 2-Methylbenzaldehyde. 2-Methylbenzyl alcohol + NAD+ <=> 2-Methylbenzaldehyde + NADH + H+ (R05348, EC 1.1.1.90). Catalysed by aryl-alcohol dehydrogenase: AN936_02085, AN936_10535.
* 3-Methylbenzyl alcohol <=> 3-Methylbenzaldehyde. 3-Methylbenzyl alcohol + NAD+ <=> 3-Methylbenzaldehyde + NADH + H+ (R05347, EC 1.1.1.90). Catalysed by aryl-alcohol dehydrogenase: AN936_02085, AN936_10535.
* 2-(1,2-Epoxy-1,2-dihydrophenyl)acetyl-CoA <=> 2-Oxepin-2(3H)-ylideneacetyl-CoA (R09837, EC 5.3.3.18). Catalysed by 2-(1,2-epoxy-1,2-dihydrophenyl)acetyl-CoA isomerase: AN936_06665, AN936_08040, AN936_11115.
* 3-Oxo-5,6-dehydrosuberyl-CoA <=> 5-Carboxy-2-pentenoyl-CoA. 3-Oxo-5,6-dehydrosuberyl-CoA + CoA <=> 5-Carboxy-2-pentenoyl-CoA + Acetyl-CoA (R09839, EC 2.3.1.223). Catalysed by 2-(1,2-epoxy-1,2-dihydrophenyl)acetyl-CoA isomerase: AN936_06665, AN936_08040, AN936_11115.
* 5-Carboxy-2-pentenoyl-CoA <=> (3S)-3-Hydroxyadipyl-CoA. 5-Carboxy-2-pentenoyl-CoA + H2O <=> (3S)-3-Hydroxyadipyl-CoA (R06942, EC 4.2.1.17). Catalysed by enoyl-CoA hydratase: AN936_19305.
* (3S)-3-Hydroxyadipyl-CoA <=> 3-Oxoadipyl-CoA. (3S)-3-Hydroxyadipyl-CoA + NAD+ <=> 3-Oxoadipyl-CoA + NADH + H+ (R06941, EC 1.1.1.157). Catalysed by 3-hydroxybutyryl-CoA dehydrogenase: AN936_19170.
* 3-Oxoadipyl-CoA <=> Succinyl-CoA. Succinyl-CoA + Acetyl-CoA <=> CoA + 3-Oxoadipyl-CoA (R00829, EC 2.3.1.16). Catalysed by acetyl-CoA acyltransferase: AN936_00480, AN936_01130.
* Coproporphyrin III <=> Fe-coproporphyrin III. Fe-coproporphyrin III + 2 H+ <=> Coproporphyrin III + Fe2+ (R11329, EC 4.99.1.9). Catalysed by protoporphyrin/coproporphyrin ferrochelatase: hemH.
* Benzoate <=> (1R,6S)-1,6-Dihydroxycyclohexa-2,4-diene-1-carboxylate. Benzoate + NADH + H+ + Oxygen <=> (1R,6S)-1,6-Dihydroxycyclohexa-2,4-diene-1-carboxylate + NAD+ (R05621, EC 1.14.12.10). Catalysed by benzoate/toluate 1,2-dioxygenase subunit alpha: AN936_24270, AN936_25115.
* Toluate <=> cis-1,2-Dihydroxy-4-methylcyclohexa-3,5-diene-1-carboxylate. Toluate + Oxygen + NADH + H+ <=> cis-1,2-Dihydroxy-4-methylcyclohexa-3,5-diene-1-carboxylate + NAD+ (R05290, EC 1.14.12.-). Catalysed by benzoate/toluate 1,2-dioxygenase subunit alpha: AN936_24270, AN936_25115.
* o-Toluate <=> 1,2-Dihydroxy-6-methylcyclohexa-3,5-dienecarboxylate. o-Toluate + Oxygen + NADH + H+ <=> 1,2-Dihydroxy-6-methylcyclohexa-3,5-dienecarboxylate + NAD+ (R05428, EC 1.14.12.-). Catalysed by benzoate/toluate 1,2-dioxygenase subunit alpha: AN936_24270, AN936_25115.
* m-Methylbenzoate <=> 1,6-Dihydroxy-5-methylcyclohexa-2,4-dienecarboxylate. m-Methylbenzoate + NADH + Oxygen + H+ <=> 1,6-Dihydroxy-5-methylcyclohexa-2,4-dienecarboxylate + NAD+ (R05665, EC 1.14.12.-). Catalysed by benzoate/toluate 1,2-dioxygenase subunit alpha: AN936_24270, AN936_25115.
* Glycine <=> 5-Aminolevulinate. Succinyl-CoA + Glycine <=> 5-Aminolevulinate + CoA + CO2 (R00830, EC 2.3.1.37). Catalysed by 5-aminolevulinate synthase: AN936_07720.
* Anthraniloyl-CoA <=> 2-Methylquinolin-4-ol. Anthraniloyl-CoA + 2 Malonyl-CoA <=> 2-Methylquinolin-4-ol + 3 CO2 + 3 CoA (R12049, EC 2.3.1.-). Catalysed by acyl carrier protein: AN936_04440, AN936_06080, AN936_13495.
* Indoleglycerol phosphate <=> Indole. Indoleglycerol phosphate <=> Indole + D-Glyceraldehyde 3-phosphate (R02340, EC 4.2.1.20). Catalysed by tryptophan synthase alpha chain: trpA; tryptophan synthase beta chain: AN936_08770.
* Acetate <=> Acetyl-CoA. ATP + Acetate + CoA <=> AMP + Diphosphate + Acetyl-CoA (R00235, EC 6.2.1.1). Catalysed by acetyl-CoA synthetase: AN936_15985.
* D-Glucose 1-phosphate <=> UDP-glucose. UTP + D-Glucose 1-phosphate <=> Diphosphate + UDP-glucose (R00289, EC 2.7.7.9). Catalysed by UTP--glucose-1-phosphate uridylyltransferase: AN936_01195.
* L-Gulonate <=> L-Gulono-1,4-lactone. L-Gulono-1,4-lactone + H2O <=> L-Gulonate (R02933, EC 3.1.1.17). Catalysed by gluconolactonase: AN936_01810, AN936_08120, AN936_12125.
* 5,10-Methylenetetrahydrofolate <=> 5-Methyltetrahydrofolate. 5-Methyltetrahydrofolate + NAD+ <=> 5,10-Methylenetetrahydrofolate + NADH + H+ (R07168, EC 1.5.1.54). Catalysed by methylenetetrahydrofolate reductase (NADH): AN936_06140.
* Thiamin monophosphate <=> Thiamine. Thiamin monophosphate + H2O <=> Thiamine + Orthophosphate (R02135, EC 3.1.3.1). Catalysed by alkaline phosphatase: AN936_23890.
* UDP-N-acetyl-alpha-D-glucosamine <=> UDP-2-acetamido-4-dehydro-2,6-dideoxyglucose. UDP-N-acetyl-alpha-D-glucosamine <=> UDP-2-acetamido-4-dehydro-2,6-dideoxyglucose + H2O (R10266, EC 4.2.1.135). Catalysed by UDP-N-acetylglucosamine 4,6-dehydratase: AN936_18565.
* 2-trans,6-trans-Farnesal <=> Farnesoic acid. 2-trans,6-trans-Farnesal + NAD+ + H2O <=> Farnesoic acid + NADH + H+ (R08146, EC 1.2.1.3). Catalysed by aldehyde dehydrogenase (NAD+): AN936_08155, AN936_08315, AN936_13240, AN936_13265, AN936_15245, AN936_16320.
* Naphthalene <=> cis-1,2-Dihydronaphthalene-1,2-diol. Naphthalene + Oxygen + NADH + H+ <=> cis-1,2-Dihydronaphthalene-1,2-diol + NAD+ (R02968, EC 1.14.12.12). Catalysed by naphthalene 1,2-dioxygenase ferredoxin component: AN936_24260, AN936_25125.
* Maleic acid <=> Fumarate (R01087, EC 5.2.1.1). Catalysed by maleate isomerase: AN936_11245.
* L-Threonine <=> 2-Oxobutanoate. L-Threonine <=> 2-Oxobutanoate + Ammonia (R00996, EC 4.3.1.19). Catalysed by threonine dehydratase: AN936_01685, AN936_07690.
* S-Adenosyl-L-homocysteine <=> S-Ribosyl-L-homocysteine. S-Adenosyl-L-homocysteine + H2O <=> S-Ribosyl-L-homocysteine + Adenine (R00194, EC 3.2.2.9). Catalysed by adenosylhomocysteine nucleosidase: AN936_21350.
* L-Tryptophan <=> 7-Chloro-L-tryptophan. L-Tryptophan + FADH2 + Cl- + Oxygen + H+ <=> 7-Chloro-L-tryptophan + FAD + 2 H2O (R09570, EC 1.14.19.9). Catalysed by tryptophan 7-halogenase: AN936_10600, AN936_10615.
* Ammonia <=> L-Glutamine. ATP + L-Glutamate + Ammonia <=> ADP + Orthophosphate + L-Glutamine (R00253, EC 6.3.1.2). Catalysed by glutamine synthetase: AN936_07190, AN936_07205, glnA (AN936_16340).
* (2R)-3-Sulfolactate <=> 3-Sulfopyruvate. (2R)-3-Sulfolactate + NAD+ <=> 3-Sulfopyruvate + NADH + H+ (R07136, EC 1.1.1.37). Catalysed by malate dehydrogenase: AN936_01325.
* 3-Oxopropanoate <=> Acetyl-CoA. 3-Oxopropanoate + CoA + NAD+ <=> Acetyl-CoA + CO2 + NADH + H+ (R00705, EC 1.2.1.18, 1.2.1.27). Catalysed by malonate-semialdehyde dehydrogenase (acetylating) / methylmalonate-semialdehyde dehydrogenase: AN936_19335.
* 3-Oxopropanoate <=> Acetyl-CoA. 3-Oxopropanoate + CoA + NADP+ <=> Acetyl-CoA + CO2 + NADPH + H+ (R00706, EC 1.2.1.18). Catalysed by malonate-semialdehyde dehydrogenase (acetylating) / methylmalonate-semialdehyde dehydrogenase: AN936_19335.
* Palmitoyl-CoA <=> 3-Dehydrosphinganine. Palmitoyl-CoA + L-Serine <=> 3-Dehydrosphinganine + CoA + CO2 (R01281, EC 2.3.1.50). Catalysed by serine palmitoyltransferase: AN936_06075.
* D-Galacturonate <=> D-Tagaturonate (R01983, EC 5.3.1.12). Catalysed by glucuronate isomerase: AN936_19350.
* Acetoacetate <=> (R)-3-Hydroxybutanoate. (R)-3-Hydroxybutanoate + NAD+ <=> Acetoacetate + NADH + H+ (R01361, EC 1.1.1.30). Catalysed by 3-hydroxybutyrate dehydrogenase: AN936_09985.
* 3-Aminopropanal <=> beta-Alanine. 3-Aminopropanal + NAD+ + H2O <=> beta-Alanine + NADH + H+ (R00904, EC 1.2.1.3). Catalysed by aldehyde dehydrogenase (NAD+): AN936_08155, AN936_08315, AN936_13240, AN936_13265, AN936_15245, AN936_16320.
* 8-Amino-7-(carboxyamino)nonanoate <=> Dethiobiotin. 8-Amino-7-(carboxyamino)nonanoate + ATP <=> Dethiobiotin + ADP + Orthophosphate (R12934, EC 6.3.3.3). Catalysed by dethiobiotin synthetase: AN936_11455.
* L-Histidine <=> Hercynine. L-Histidine + 3 S-Adenosyl-L-methionine + H+ <=> Hercynine + 3 S-Adenosyl-L-homocysteine (R01169, EC 2.1.1.44). Catalysed by L-histidine Nalpha-methyltransferase: AN936_19175.
* 1D-myo-Inositol 3-phosphate <=> myo-Inositol. 1D-myo-Inositol 3-phosphate + H2O <=> myo-Inositol + Orthophosphate (R01187, EC 3.1.3.25). Catalysed by myo-inositol-1(or 4)-monophosphatase: AN936_09315, AN936_11330, AN936_17165.
* N4-Acetylaminobutanal <=> 4-Acetamidobutanoate. N4-Acetylaminobutanal + NAD+ + H2O <=> 4-Acetamidobutanoate + NADH + H+ (R05050, EC 1.2.1.3). Catalysed by aldehyde dehydrogenase (NAD+): AN936_08155, AN936_08315, AN936_13240, AN936_13265, AN936_15245, AN936_16320.
